One subsystem of Putida (Unsaif/metabolic_modelling_advancements), a genome-scale metabolic model of Pseudomonas putida KT2440: 3 reactions and 7 genes.
The model file names no subsystems; reactions are grouped by the subsystem or pathway that their identifiers have in BiGG, VMH, KEGG or MetaCyc, so a group may be only a fragment of its pathway.

1. Glycolate oxidase, EC 1.1.3.15
   Glycolate + O2 -> Glyoxylate + Hydrogen peroxide  (cytosol)
   Genes: NP_746604.1 or (NP_745876.1 and NP_745877.1 and NP_745878.1)

2. Glyoxylate oxidase
   Glyoxylate + H2O + NAD+ -> 2 H+ + NADH + Oxalate  (cytosol)
   Genes: NP_743791.1 or NP_745782.1

3. Glycine oxidase, EC 1.4.3.19, 1.4.3.3
   Glycine + H2O + O2 -> Glyoxylate + Hydrogen peroxide + Ammonium  (cytosol)
   Genes: NP_742774.1

Subsystem: Glyoxylate and dicarboxylate metabolism